Lactobacillus sp. HMSC072E07 (Tjmoutinho/Lactobacillus): Ubiquinone and other terpenoid-quinone biosynthesis
Organism: Lactobacillus sp. HMSC072E07
7 reactions and 6 genes.
The model file names no subsystems; reactions are grouped by the subsystem or pathway that their identifiers have in BiGG, VMH, KEGG or MetaCyc, so a group may be only a fragment of its pathway.

1. L-Tyrosine:2-oxoglutarate aminotransferase (rxn00527_c), EC 2.6.1.1, 2.6.1.5, 2.6.1.57
   2-Oxoglutarate + L-Tyrosine ⇌ L-Glutamate + p-hydroxyphenylpyruvate  (cytosol)
   Genes: (1715100_._3_._peg_._1887 or 1715100_._3_._peg_._2157) or (1715100_._3_._peg_._1446 or 1715100_._3_._peg_._2588) or (1715100_._3_._peg_._2100 or 1715100_._3_._peg_._2110)

2. S-adenosyl-L-methionine:3-(all-trans-octaprenyl)benzene-1,2-diol 2-O-methyltransferase (rxn03395_c), EC 2.1.1.222
   S-Adenosyl-L-methionine + 2-Octaprenyl-6-hydroxyphenol → S-Adenosyl-homocysteine + H+ + 2-Octaprenyl-6-methoxyphenol  (cytosol)

3. all-trans-octaprenyl-diphosphate:4-hydroxybenzoate 3-octaprenyltransferase (rxn03893_c), EC 2.5.1.-, 2.5.1.39
   4-Hydroxybenzoate + Farnesylfarnesylgeraniol → PPi + H+ + 3-Octaprenyl-4-hydroxybenzoate  (cytosol)

4. 3-octaprenyl-4-hydroxybenzoate carboxy-lyase (rxn03393_c), EC 4.1.1.-
   H+ + 3-Octaprenyl-4-hydroxybenzoate → CO2 + 2-Octaprenylphenol  (cytosol)

5. rxn03397_c, EC 2.1.1.201
   S-Adenosyl-L-methionine + 2-Octaprenyl-6-methoxy-1,4-benzoquinone → S-Adenosyl-homocysteine + H+ + 2-Octaprenyl-3-methyl-6-methoxy-1,4-benzoquinone  (cytosol)

6. 2-Octaprenyl-3-methyl-6-methoxy-1,4-benzoquinone ,NADPH2:oxygen oxidoreductase (rxn04139_c), EC 1.14.13.-
   NADPH + O2 + H+ + 2-Octaprenyl-3-methyl-6-methoxy-1,4-benzoquinone → H2O + NADP + 2-Octaprenyl-3-methyl-5-hydroxy-6-methoxy-1,4-benzoquinone  (cytosol)

7. 3-demethylubiquinone-9 3-o-methyltransferase (rxn11946_c), EC 2.1.1.64
   S-Adenosyl-L-methionine + 2-Octaprenyl-3-methyl-5-hydroxy-6-methoxy-1,4-benzoquinone → S-Adenosyl-homocysteine + H+ + Ubiquinone-8  (cytosol)

Genes: 1715100_._3_._peg_._1887, 1715100_._3_._peg_._2157, 1715100_._3_._peg_._1446, 1715100_._3_._peg_._2588, 1715100_._3_._peg_._2100, 1715100_._3_._peg_._2110